# Cardiolipin Biosynthesis CL(i-13:0/i-12:0/i-21:0/i-16:0) (SMP0057163, PW058084)

Organism: Homo sapiens
Category: Disease

## Reactions
1. NADH + Dihydroxyacetone phosphate + Hydrogen Ion => NAD + Glycerol 3-phosphate; enzyme: Glycerol-3-phosphate dehydrogenase [NAD(+)], cytoplasmic (GPD1)
2. Isotridecanoyl-CoA + Glycerol 3-phosphate => Coenzyme A + LPA(i-13:0/0:0); enzyme: Glycerol-3-phosphate acyltransferase 1, mitochondrial (GPAM)
3. LPA(i-13:0/0:0) + Isododecanoyl-CoA => Coenzyme A + PA(i-13:0/i-12:0); enzyme: 1-acyl-sn-glycerol-3-phosphate acyltransferase epsilon (AGPAT5)
4. Cytidine triphosphate + PA(i-13:0/i-12:0) => CDP-DG(i-13:0/i-12:0) + Pyrophosphate; enzyme: Phosphatidate cytidylyltransferase 2 (CDS2); EC 2.7.7.41
5. CDP-DG(i-13:0/i-12:0) + Glycerol 3-phosphate => Cytidine monophosphate + PGP(i-13:0/i-12:0); enzyme: CDP-diacylglycerol--glycerol-3-phosphate 3-phosphatidyltransferase, mitochondrial (PGS1); EC 2.7.8.5
6. Water + PGP(i-13:0/i-12:0) => PG(i-13:0/i-12:0) + Phosphate; enzyme: Phosphatidylglycerophosphatase and protein-tyrosine phosphatase 1 (PTPMT1)
7. CDP-DG(i-21:0/i-16:0) + PG(i-13:0/i-12:0) => Cytidine monophosphate + CL(i-13:0/i-12:0/i-21:0/i-16:0); enzyme: Cardiolipin synthase (CRLS1)

## Linked pathways
Glycolysis via Dihydroxyacetone phosphate

## Proteins
Phosphatidate cytidylyltransferase 2 (CDS2, O95674); Cardiolipin synthase (CRLS1, Q9UJA2); CDP-diacylglycerol--glycerol-3-phosphate 3-phosphatidyltransferase, mitochondrial (PGS1, Q32NB8); Glycerol-3-phosphate acyltransferase 1, mitochondrial (GPAM, Q9HCL2); Glycerol-3-phosphate dehydrogenase [NAD(+)], cytoplasmic (GPD1, P21695); Phosphatidylglycerophosphatase and protein-tyrosine phosphatase 1 (PTPMT1, Q8WUK0); 1-acyl-sn-glycerol-3-phosphate acyltransferase epsilon (AGPAT5, Q9NUQ2)

## Metabolites
CDP-DG(i-13:0/i-12:0); CDP-DG(i-21:0/i-16:0); CL(i-13:0/i-12:0/i-21:0/i-16:0); Coenzyme A; Cytidine monophosphate; Cytidine triphosphate; Dihydroxyacetone phosphate; Glycerol 3-phosphate; Hydrogen Ion; Isododecanoyl-CoA; Isotridecanoyl-CoA; LPA(i-13:0/0:0); NAD; NADH; PA(i-13:0/i-12:0); PG(i-13:0/i-12:0); PGP(i-13:0/i-12:0); Phosphate; Pyrophosphate; Water

## Description
Cardiolipin (CL) is an important component of the inner mitochondrial membrane where it constitutes about 20% of the total lipid composition. It is essential for the optimal function of numerous enzymes that are involved in mitochondrial energy metabolism. (Wikipedia) Cardiolipin biosynthesis occurs mainly in the mitochondria, but there also exists an alternative synthesis route for CDP-diacylglycerol that takes place in the endoplasmic reticulum. This second route may supplement this pathway. All membrane-localized enzymes are coloured dark green in the image. First, dihydroxyacetone phosphate (or glycerone phosphate) from glycolysis is used by the cytosolic enzyme glycerol-3-phosphate dehydrogenase [NAD(+)] to synthesize sn-glycerol 3-phosphate. Second, the mitochondrial outer membrane enzyme glycerol-3-phosphate acyltransferase esterifies an acyl-group to the sn-1 position of sn-glycerol 3-phosphate to form 1-acyl-sn-glycerol 3-phosphate (lysophosphatidic acid or LPA). Third, the enzyme 1-acyl-sn-glycerol-3-phosphate acyltransferase converts LPA into phosphatidic acid (PA or 1,2-diacyl-sn-glycerol 3-phosphate) by esterifying an acyl-group to the sn-2 position of the glycerol backbone. PA is then transferred to the inner mitochondrial membrane to continue cardiolipin synthesis. Fourth, magnesium-dependent phosphatidate cytidylyltransferase catalyzes the conversion of PA into CDP-diacylglycerol. Fifth, CDP-diacylglycerol--glycerol-3-phosphate 3-phosphatidyltransferase synthesizes phosphatidylglycerophosphate (PGP). Sixth, phosphatidylglycerophosphatase and protein-tyrosine phosphatase dephosphorylates PGP to form phosphatidylglycerol (PG). Last, cardiolipin synthase catalyzes the synthesis of cardiolipin by transferring a phosphatidyl group from a second CDP-diacylglycerol to PG. It requires a divalent metal cation cofactor. Newly synthesized cardiolipins undergo remodeling, a process carried out by the enzyme tafazzin. A mutated tafazzin gene disrupts this post-synthetic remodeling and causes Barth syndrome (BTHS), an X-linked human disease (PMID: 16973164). BTHS patients seem to lack acyl specificity and consequently, many potential cardiolipin species can exist (PMID: 16226238).

## References
PMID 16678169, PMID 21173190, PMID 22409430, PMID 18238778, PMID 16460752, PMID 24549054, PMID 7772607, PMID 14702039, PMID 17974005